One subsystem of Model Exported from COBRA Toolbox (Sami990/Methanogens), a genome-scale metabolic model of an organism or community that the file does not name: 4 reactions.

reaction | equation | compartment | EC | gene rule | PMID
(R)-4'-phosphopantothenate:L-cysteine ligase | CTP; Cytidine 5'-triphosphate; Cytidine triphosphate + L-Cysteine; L-2-Amino-3-mercaptopropionic acid + D-4'-Phosphopantothenate; (R)-4'-Phosphopantothenate <-> Diphosphate; Diphosphoric acid; Pyrophosphate; Pyrophosphoric acid; PPi + CMP; Cytidine-5'-monophosphate; Cytidylic acid + (R)-4'-Phosphopantothenoyl-L-cysteine; N-[(R)-4'-Phosphopantothenoyl]-L-cysteine | cytoplasm | 6.3.2.5 | - | -
ATP:pantetheine-4'-phosphate adenylyltransferase | ATP; Adenosine 5'-triphosphate + Pantetheine 4'-phosphate; 4'-Phosphopantetheine; Phosphopantetheine; D-Pantetheine 4'-phosphate <-> Diphosphate; Diphosphoric acid; Pyrophosphate; Pyrophosphoric acid; PPi + Dephospho-CoA; Dephosphocoenzyme A; 3'-Dephospho-CoA | cytoplasm | 2.7.7.3 | - | -
N-[(R)-4'-phosphopantothenoyl]-L-cysteine carboxy-lyase | (R)-4'-Phosphopantothenoyl-L-cysteine; N-[(R)-4'-Phosphopantothenoyl]-L-cysteine <-> CO2; Carbon dioxide + Pantetheine 4'-phosphate; 4'-Phosphopantetheine; Phosphopantetheine; D-Pantetheine 4'-phosphate | cytoplasm | 4.1.1.36 | - | -
ATP:(R)-pantoate 4-phosphotransferase | ATP; Adenosine 5'-triphosphate + (R)-Pantoate; Pantoate; Pantoic acid <-> ADP; Adenosine 5'-diphosphate + (R)-4-Phosphopantoate | cytoplasm | 2.7.1.169 | - | -

Subsystem: Pantothenate and CoA biosynthesis; rn01100 Metabolic pathways; rn01240 Biosynthesis of cofactors